SRR9222002.asm1 (Gibbons-Lab/2021_microbiome_course_data): Alternate Carbon Metabolism
Organism: an organism or community that the file does not name
126 reactions and 107 genes.
The model file names no subsystems; reactions are grouped by the subsystem or pathway that their identifiers have in BiGG, VMH, KEGG or MetaCyc, so a group may be only a fragment of its pathway.

1. 1,3-propanediol dehydrogenase (13PPDH2)
   3-Hydroxypropanal + H+ + NADPH <=> 1,3-Propanediol + NADP+  (cytosol)
   Genes: k141_20_8

2. 2-dehydro-D-gluconate reductase (NADH) (2DGLCNRx)
   2-Dehydro-D-gluconate + H+ + NADH => D-Gluconate + NAD+  (cytosol)
   Genes: k141_86_141

3. Gluconokinase (GNK), EC 2.7.1.12
   ATP + D-Gluconate => 6-Phospho-D-gluconate + ADP + H+  (cytosol)

4. 2-dehydro-D-gluconate reductase (NADPH) (2DGLCNRy), EC 1.1.1.215
   2-Dehydro-D-gluconate + H+ + NADPH => D-Gluconate + NADP+  (cytosol)
   Genes: k141_86_141

5. Alpha-amylase (AAMYL)
   1,4-alpha-D-glucan => Maltohexaose  (cytosol)
   Genes: k141_20_165

6. Amylomaltase (maltohexaose) (AMALT4), EC 2.4.1.25
   Maltose + Maltohexaose => D-Glucose + Maltoheptaose  (cytosol)
   Genes: k141_52_20

7. Xylose isomerase (XYLI2), EC 5.3.1.5
   D-Glucose <=> D-Fructose  (cytosol)
   Genes: k141_20_84

8. Hexokinase (D-fructose:ATP) (HEX7), EC 2.7.1.1, 2.7.1.4
   ATP + D-Fructose => ADP + D-Fructose 6-phosphate + H+  (cytosol)
   Genes: k141_19_53 or k141_31_62 or k141_41_37 or k141_41_5 or k141_70_319 or k141_75_20 or k141_86_161

9. D-fructose 6-phosphate phosphatase (F6PP)
   D-Fructose 6-phosphate + H2O => D-Fructose + Phosphate  (cytosol)
   Genes: k141_18_21

10. Mannose-6-phosphate isomerase (MAN6PI), EC 5.3.1.8
   D-Mannose 6-phosphate <=> D-Fructose 6-phosphate  (cytosol)
   Genes: k141_21_78 or k141_83_8

11. Maltodextrin glucosidase (maltoheptaose) (MLTG5), EC 3.2.1.20
   H2O + Maltoheptaose => D-Glucose + Maltohexaose  (cytosol)
   Genes: k141_20_164 or k141_70_139 or k141_86_5

12. Maltodextrin glucosidase (maltohexaose) (MLTG4), EC 3.2.1.20
   H2O + Maltohexaose => D-Glucose + Maltopentaose  (cytosol)
   Genes: k141_20_164 or k141_70_139 or k141_86_5

13. Amylomaltase (maltopentaose) (AMALT3), EC 2.4.1.25
   Maltose + Maltopentaose => D-Glucose + Maltohexaose  (cytosol)
   Genes: k141_52_20

14. Maltodextrin phosphorylase (maltohexaose) (MLTP2), EC 2.4.1.1
   Maltohexaose + Phosphate <=> D-Glucose 1-phosphate + Maltopentaose  (cytosol)
   Genes: k141_62_47

15. Maltodextrin phosphorylase (maltopentaose) (MLTP1), EC 2.4.1.1
   Maltopentaose + Phosphate <=> D-Glucose 1-phosphate + Maltotetraose  (cytosol)
   Genes: k141_62_47

16. Maltodextrin phosphorylase (maltoheptaose) (MLTP3), EC 2.4.1.1
   Maltoheptaose + Phosphate <=> D-Glucose 1-phosphate + Maltohexaose  (cytosol)
   Genes: k141_62_47

17. Phosphoglucomutase (PGMT), EC 5.4.2.2, 5.4.2.5, 5.4.2.8
   D-Glucose 1-phosphate <=> D-Glucose 6-phosphate  (cytosol)
   Genes: k141_100_98 or k141_41_74 or k141_54_25 or k141_8_28

18. Alpha,alpha-trehalose-phosphate synthase (UDP-forming) (TRE6PS), EC 2.4.1.15
   D-Glucose 6-phosphate + UDPglucose => H+ + Alpha,alpha'-Trehalose 6-phosphate + UDP  (cytosol)
   Genes: k141_99_171

19. Trehalose-6-phosphate hydrolase (TRE6PH), EC 3.2.1.122, 3.2.1.93
   H2O + Alpha,alpha'-Trehalose 6-phosphate => D-Glucose 6-phosphate + D-Glucose  (cytosol)
   Genes: k141_20_164

20. Trehalose-phosphatase (TRE6PP), EC 3.1.3.12
   H2O + Alpha,alpha'-Trehalose 6-phosphate => Phosphate + Trehalose  (cytosol)
   Genes: k141_70_323 or k141_99_171

21. Maltose trehalose isomerase (MTI), EC 5.4.99.16
   Trehalose <=> Maltose  (cytosol)
   Genes: k141_20_164

22. Amylomaltase (maltotriose) (AMALT1), EC 2.4.1.25
   Maltose + Maltotriose => D-Glucose + Maltotetraose  (cytosol)
   Genes: k141_52_20

23. Amylomaltase (maltotetraose) (AMALT2), EC 2.4.1.25
   Maltose + Maltotetraose => D-Glucose + Maltopentaose  (cytosol)
   Genes: k141_52_20

24. Maltodextrin glucosidase (maltopentaose) (MLTG3), EC 3.2.1.20, 3.2.1.74
   H2O + Maltopentaose => D-Glucose + Maltotetraose  (cytosol)
   Genes: k141_20_164 or k141_70_139 or k141_86_5

25. Maltodextrin glucosidase (maltotetraose) (MLTG2)
   H2O + Maltotetraose => D-Glucose + Maltotriose  (cytosol)
   Genes: k141_20_164 or k141_70_139 or k141_86_5

26. Maltodextrin glucosidase (maltotriose) (MLTG1), EC 3.2.1.20
   H2O + Maltotriose => D-Glucose + Maltose  (cytosol)
   Genes: k141_20_164 or k141_70_139 or k141_86_5

27. Alpha-amylase (periplasm) (AAMYLpp)
   1,4-alpha-D-glucan => Maltohexaose  (periplasm)
   Genes: k141_70_139

28. N-acetylmuramate 6-phosphate hydrolase (ACM6PH), EC 4.2.1.126
   N-acetylmuramate 6-phosphate + H2O => N-Acetyl-D-glucosamine 6-phosphate + D-Lactate  (cytosol)
   Genes: k141_52_98

29. N-acetylglucosamine-6-phosphate deacetylase (AGDC), EC 3.5.1.25
   N-Acetyl-D-glucosamine 6-phosphate + H2O => Acetate + D-Glucosamine 6-phosphate  (cytosol)
   Genes: k141_100_9 or k141_63_8

30. Glucosamine-6-phosphate deaminase (G6PDA), EC 3.5.99.6
   D-Glucosamine 6-phosphate + H2O => D-Fructose 6-phosphate + Ammonium  (cytosol)
   Genes: k141_70_54

31. N-acetylmannosamine 6-phosphate epimerase (AMANAPEr), EC 5.1.3.9
   N-Acetyl-D-mannosamine 6-phosphate <=> N-Acetyl-D-glucosamine 6-phosphate  (cytosol)
   Genes: k141_6_22

32. N-Acetylneuraminate lyase (ACNML), EC 4.1.3.3
   N-Acetylneuraminate => N-Acetyl-D-mannosamine + Pyruvate  (cytosol)
   Genes: k141_86_160

33. N-acetyl-D-mannosamine kinase (AMANK), EC 2.7.1.60
   N-Acetyl-D-mannosamine + ATP => N-Acetyl-D-mannosamine 6-phosphate + ADP + H+  (cytosol)
   Genes: k141_19_53 or k141_6_21 or k141_93_43

34. Methylisocitrate lyase (MCITL2), EC 4.1.3.30
   Methylisocitrate <=> Pyruvate + Succinate  (cytosol)

35. 3-oxoacid CoA-transferase (Succinyl-CoA: 3-methylbutanoate) (OCOAT2r)
   3-Methylbutanoic acid + Succinyl-CoA <=> Isovaleryl-CoA + Succinate  (cytosol)
   Genes: k141_98_16

36. 3-Methylbutanoyl-CoA:(acceptor) 2,3-oxidoreductase (MBCOAi), EC 1.3.8.4, 1.3.8.7, 1.3.99.10
   FAD + Isovaleryl-CoA <=> 3-Methylbut-2-enoyl-CoA + FADH2  (cytosol)
   Genes: k141_42_87

37. Propanoyl-CoA: succinate CoA-transferase (PPCSCT), EC 2.8.3.1
   Propanoyl-CoA + Succinate => Propionate (n-C3:0) + Succinyl-CoA  (cytosol)
   Genes: k141_98_16

38. Acetate-CoA ligase (ADP-forming) (ACCOAL), EC 6.2.1.13
   ATP + CoA + Propionate (n-C3:0) => ADP + Phosphate + Propanoyl-CoA  (cytosol)
   Genes: k141_97_76

39. 2-methylcitrate synthase (MCITS), EC 2.3.3.5
   H2O + Oxaloacetate + Propanoyl-CoA => 2-Methylcitrate + CoA + H+  (cytosol)
   Genes: k141_69_79

40. 2-methylcitrate dehydratase (MCITD), EC 4.2.1.79
   2-Methylcitrate => Cis-2-Methylaconitate + H2O  (cytosol)

41. 2-methylisocitrate dehydratase (MICITDr), EC 4.2.1.99
   Cis-2-Methylaconitate + H2O <=> Methylisocitrate  (cytosol)
   Genes: k141_69_77

42. Phosphate acetyltransferase (PTA2), EC 2.3.1.222, 2.3.1.8
   Phosphate + Propanoyl-CoA => CoA + Propanoyl phosphate  (cytosol)
   Genes: k141_19_35 or k141_70_324

43. Propionate kinase (PPAKr), EC 2.7.2.15
   ADP + Propanoyl phosphate <=> ATP + Propionate (n-C3:0)  (cytosol)
   Genes: k141_70_323

44. Methylmalonyl-CoA mutase (MMM)
   Succinyl-CoA => (S)-Methylmalonyl-CoA  (cytosol)
   Genes: k141_97_35

45. Methylmalonyl-CoA decarboxylase (MMCD), EC 4.1.1.41, 4.1.1.9
   H+ + (S)-Methylmalonyl-CoA => CO2 + Propanoyl-CoA  (cytosol)
   Genes: k141_100_80

46. Methylmalonyl-CoA epimerase (MME), EC 5.1.99.1
   (R)-Methylmalonyl-CoA <=> (S)-Methylmalonyl-CoA  (cytosol)
   Genes: k141_100_79

47. Methylmalonyl-CoA mutase (MMM2), EC 5.4.99.2
   Succinyl-CoA => (R)-Methylmalonyl-CoA  (cytosol)
   Genes: k141_97_35 or (k141_97_34 and k141_97_35)

48. Alcohol dehydrogenase (butanol) (ALCD4), EC 1.1.1.-
   Butanol + NAD+ <=> Butanal + H+ + NADH  (cytosol)
   Genes: k141_20_8

49. Aldehyde dehydrogenase (butanal, NAD) (ALDD4)
   Butanal + H2O + NAD+ => Butyrate (n-C4:0) + 2 H+ + NADH  (cytosol)

50. Aldehyde dehydrogenase (phenylacetaldehyde, NAD) (ALDD19xr), EC 1.2.1.39, 1.2.1.5
   H2O + NAD+ + Phenylacetaldehyde <=> 2 H+ + NADH + Phenylacetic acid  (cytosol)
   Genes: k141_97_80

51. Phenylacetate-CoA ligase (PACCOAL), EC 6.2.1.30
   ATP + CoA + Phenylacetic acid => AMP + Phenylacetyl-CoA + Diphosphate  (cytosol)
   Genes: k141_17_36

52. Phenylacetyl-CoA thioesterase (PACOAT)
   H2O + Phenylacetyl-CoA => CoA + H+ + Phenylacetic acid  (cytosol)

53. Aldehyde dehydrogenase (propanal, NADP) (ALDD3y)
   H2O + NADP+ + Propanal => 2 H+ + NADPH + Propionate (n-C3:0)  (cytosol)
   Genes: k141_20_8

54. L-arabinose isomerase (ARAI), EC 5.3.1.4, 5.3.1.5
   L-Arabinose <=> L-Ribulose  (cytosol)

55. L-ribulokinase (L-ribulose) (RBK_L1), EC 2.7.1.16
   ATP + L-Ribulose => ADP + H+ + L-Ribulose 5-phosphate  (cytosol)
   Genes: k141_20_83

56. L-ribulose-phosphate 4-epimerase (RBP4E), EC 5.1.3.4
   L-Ribulose 5-phosphate <=> D-Xylulose 5-phosphate  (cytosol)
   Genes: k141_41_78

57. 3,5-cyclic-nucleotide phosphodiesterase (CDGUNPD)
   Cyclic diguanosine monophosphate + H2O => 5-Phosphoguanylyl(3->5)guanosine + H+  (cytosol)
   Genes: k141_31_5 or k141_52_131 or k141_70_351 or k141_7_68

58. 2,5-diketo-D-gluconate reductase (DKGLCNR1)
   2,5-diketo-D-gluconate + H+ + NADPH => 2-Dehydro-L-gulonate + NADP+  (cytosol)
   Genes: k141_17_42

59. 2-Dehydro-L-gulonate reductase to gluconate (NADH) (2DGULRGx)
   2-Dehydro-L-gulonate + H+ + NADH => D-Gluconate + NAD+  (cytosol)
   Genes: k141_86_141

60. 2-Dehydro-L-gulonate reductase to gluconate (NADPH) (2DGULRGy)
   2-Dehydro-L-gulonate + H+ + NADPH => D-Gluconate + NADP+  (cytosol)
   Genes: k141_86_141

61. 2-dehydro-L-gulonate reductase (NADH) (2DGULRx)
   2-Dehydro-L-gulonate + H+ + NADH => L-Idonate + NAD+  (cytosol)
   Genes: k141_86_141

62. L-idonate 5-dehydrogenase (IDOND), EC 1.1.1.264, 1.1.1.366
   5-Dehydro-D-gluconate + H+ + NADH <=> L-Idonate + NAD+  (cytosol)

63. 2-dehydro-L-gulonate reductase (NADPH) (2DGULRy)
   2-Dehydro-L-gulonate + H+ + NADPH => L-Idonate + NADP+  (cytosol)
   Genes: k141_86_141

64. 2,5-diketo-D-gluconate reductase (NADH) (DKGLCNR2x)
   2,5-diketo-D-gluconate + H+ + NADH => 5-Dehydro-D-gluconate + NAD+  (cytosol)
   Genes: k141_86_141

65. 2,5-diketo-D-gluconate reductase (NADPH) (DKGLCNR2y), EC 1.1.1.215
   2,5-diketo-D-gluconate + H+ + NADPH => 5-Dehydro-D-gluconate + NADP+  (cytosol)
   Genes: k141_86_141

66. Deoxyribokinase (DRBK), EC 2.7.1.15
   ATP + Deoxyribose => 2-Deoxy-D-ribose 5-phosphate + ADP + H+  (cytosol)
   Genes: k141_41_37

67. Deoxyribose-phosphate aldolase (DRPA), EC 4.1.2.4
   2-Deoxy-D-ribose 5-phosphate => Acetaldehyde + Glyceraldehyde 3-phosphate  (cytosol)
   Genes: k141_86_129

68. Aldehyde dehydrogenase (acetaldehyde, NAD) (ALDD2x), EC 1.2.1.3, 1.2.1.5
   Acetaldehyde + H2O + NAD+ => Acetate + 2 H+ + NADH  (cytosol)
   Genes: k141_8_17 or k141_97_80

69. Aldehyde dehydrogenase (acetaldehyde, NADP) (ALDD2y), EC 1.2.1.-, 1.2.1.4, 1.2.1.5
   Acetaldehyde + H2O + NADP+ => Acetate + 2 H+ + NADPH  (cytosol)
   Genes: k141_100_54 or k141_20_8 or k141_97_80

70. Glyceraldehyde-3-phosphate phosphatase (GAPP)
   Glyceraldehyde 3-phosphate + H2O => D-Glyceraldehyde + Phosphate  (cytosol)
   Genes: k141_17_34

71. Alcohol dehydrogenase (glycerol) (ALCD19), EC 1.1.1.21, 1.1.1.72
   D-Glyceraldehyde + H+ + NADH <=> Glycerol + NAD+  (cytosol)
   Genes: k141_20_8

72. Glycerol kinase (GLYK), EC 2.7.1.30
   ATP + Glycerol => ADP + Glycerol 3-phosphate + H+  (cytosol)
   Genes: k141_26_21

73. Glycerol-3-phosphate dehydrogenase (NADP) (G3PD2), EC 1.1.1.94
   Glycerol 3-phosphate + NADP+ <=> Dihydroxyacetone phosphate + H+ + NADPH  (cytosol)
   Genes: k141_100_95

74. Alkaline phosphatase (ALKP), EC 3.1.3.1, 3.1.3.2
   Dihydroxyacetone phosphate + H2O => Dihydroxyacetone + Phosphate  (cytosol)
   Genes: k141_20_144 or k141_68_13

75. Dihydroxyacetone phosphotransferase (DHAPT), EC 2.7.1.121
   Dihydroxyacetone + Phosphoenolpyruvate => Dihydroxyacetone phosphate + Pyruvate  (cytosol)
   Genes: k141_24_56 or (k141_24_56 and k141_69_34)

76. Rhamnulose-1-phosphate aldolase (RMPA), EC 4.1.2.19
   L-Rhamnulose 1-phosphate <=> Dihydroxyacetone phosphate + L-Lactaldehyde  (cytosol)
   Genes: k141_7_41 or k141_7_44

77. Tagatose-bisphosphate aldolase (TGBPA), EC 4.1.2.40
   D-Tagatose 1,6-biphosphate <=> Dihydroxyacetone phosphate + Glyceraldehyde 3-phosphate  (cytosol)
   Genes: k141_6_102

78. Lactaldehyde dehydrogenase (LCADi), EC 1.2.1.22
   H2O + L-Lactaldehyde + NAD+ => 2 H+ + L-Lactate + NADH  (cytosol)
   Genes: k141_8_17

79. Lacaldehyde reductase (S-propane-1,2-diol forming) (LCARS), EC 1.1.1.77
   H+ + L-Lactaldehyde + NADH <=> (S)-Propane-1,2-diol + NAD+  (cytosol)
   Genes: k141_20_8

80. D(-)-tartrate dehydratase (DTARTD), EC 4.2.1.81
   D-tartrate => H2O + Oxaloacetate  (cytosol)
   Genes: k141_60_85

81. D-xylonate dehydratase (DXYLTD)
   D-Xylonate <=> 2-dehydro-3-deoxy-D-arabinonate + H2O  (cytosol)
   Genes: k141_100_71

82. D-fructose 1-phosphate phosphatase (F1PP)
   D-Fructose 1-phosphate + H2O => D-Fructose + Phosphate  (cytosol)
   Genes: k141_18_21

83. Beta-fructofuranosidase (FFSD), EC 3.2.1.26
   H2O + Sucrose 6-phosphate => D-Fructose + D-Glucose 6-phosphate  (cytosol)
   Genes: k141_70_320

84. Fructose-1-phosphate kinase (FRUK), EC 2.7.1.56
   ATP + D-Fructose 1-phosphate => ADP + D-Fructose 1,6-bisphosphate + H+  (cytosol)
   Genes: k141_41_37 or k141_70_319

85. Glycerol 2-phosphate phosphatase (periplasmic) (G2PPpp), EC 3.1.3.19
   Glycerol 2-phosphate + H2O => Glycerol + Phosphate  (periplasm)
   Genes: k141_68_13

86. A-galactosidase (melibiose) (GALS3), EC 3.2.1.22
   H2O + Melibiose => D-Galactose + D-Glucose  (cytosol)
   Genes: k141_42_101 or k141_60_11 or k141_70_139 or k141_86_5

87. Galactokinase (GALKr), EC 2.7.1.6
   ATP + D-Galactose <=> ADP + Alpha-D-Galactose 1-phosphate + H+  (cytosol)
   Genes: k141_41_47

88. Glucuronate isomerase (D-galacturonate) (GUI2), EC 5.3.1.12
   D-Galacturonate <=> D-Tagaturonate  (cytosol)
   Genes: k141_68_17

89. Hydroxypyruvate isomerase (HPYRI), EC 5.3.1.22
   Hydroxypyruvate <=> 2-Hydroxy-3-oxopropanoate  (cytosol)
   Genes: k141_41_21

90. Tartronate semialdehyde reductase (TRSARr), EC 1.1.1.60
   2-Hydroxy-3-oxopropanoate + H+ + NADH <=> (R)-Glycerate + NAD+  (cytosol)

91. Hydroxypyruvate reductase (NADH) (HPYRRx), EC 1.1.1.26, 1.1.1.29, 1.1.1.81
   H+ + Hydroxypyruvate + NADH => (R)-Glycerate + NAD+  (cytosol)
   Genes: k141_42_161 or k141_60_27 or k141_69_60 or k141_86_141

92. Hydroxypyruvate reductase (NADPH) (HPYRRy), EC 1.1.1.79, 1.1.1.81
   H+ + Hydroxypyruvate + NADPH => (R)-Glycerate + NADP+  (cytosol)
   Genes: k141_60_27 or k141_86_141

93. Ketoinositol reductase (INOSR)
   2-Inosose + H+ + NADPH => Myo-Inositol + NADP+  (cytosol)
   Genes: k141_50_9 or k141_54_11

94. B-galactosidase (LACZ), EC 3.2.1.108, 3.2.1.23
   H2O + Lactose => D-Galactose + D-Glucose  (cytosol)
   Genes: k141_20_220 or k141_86_43

95. B-galactosidase (LACZpp), EC 3.2.1.108, 3.2.1.23
   H2O + Lactose => D-Galactose + D-Glucose  (periplasm)
   Genes: k141_42_179 or k141_86_44

96. Lyxose isomerase (LYXI), EC 5.3.1.-
   L-Lyxose => L-Xylulose  (cytosol)
   Genes: k141_7_42

97. L-xylulokinase (XYLK2), EC 2.7.1.53
   ATP + L-Xylulose => ADP + H+ + L-Xylulose 5-phosphate  (cytosol)
   Genes: k141_20_83

98. L-xylulose 5-phosphate 3-epimerase (X5PL3E), EC 5.-.-.-, 5.1.3.22
   L-Xylulose 5-phosphate => L-Ribulose 5-phosphate  (cytosol)

99. Mannonate oxidoreductase (MANAO), EC 1.1.1.57
   D-Mannonate + NAD+ <=> D-Fructuronate + H+ + NADH  (cytosol)

100. Glucuronate isomerase (D-glucuronate) (GUI1), EC 5.3.1.12
   D-Glucuronate <=> D-Fructuronate  (cytosol)
   Genes: k141_68_17

101. 1-O-Methyl-Beta-D-glucuronidase (METGLCUR)
   H2O + 1-O-methyl-Beta-D-glucuronate => D-Glucuronate + Methanol  (cytosol)
   Genes: k141_63_42

102. Alcohol dehydrogenase (methanol) (ALCD1), EC 1.1.1.244
   Methanol + NAD+ <=> Formaldehyde + H+ + NADH  (cytosol)
   Genes: k141_19_44

103. D-mannonate hydrolyase (MNNH), EC 4.2.1.8
   D-Mannonate => 2-Dehydro-3-deoxy-D-gluconate + H2O  (cytosol)
   Genes: k141_42_172

104. 2-dehydro-3-deoxygluconokinase (DDGLK), EC 2.7.1.178, 2.7.1.45
   2-Dehydro-3-deoxy-D-gluconate + ATP => 2-Dehydro-3-deoxy-D-gluconate 6-phosphate + ADP + H+  (cytosol)
   Genes: k141_31_62 or k141_68_19

105. 2-Oxobutanoate formate lyase (OBTFL), EC 2.3.1.54
   2-Oxobutanoate + CoA => Formate + Propanoyl-CoA  (cytosol)
   Genes: k141_20_87 or k141_70_302 or (k141_20_87 and k141_20_88) or (k141_20_87 and k141_6_24) or (k141_70_301 and k141_70_302)

106. Phosphofructokinase (PFK_2), EC 2.7.1.11, 2.7.1.144, 2.7.1.56
   ATP + D-Tagatose 6-phosphate => ADP + H+ + D-Tagatose 1,6-biphosphate  (cytosol)
   Genes: k141_23_62 or k141_41_37 or k141_60_21

107. Phosphoglycolate phosphatase (PGLYCP), EC 3.1.3.18
   2-Phosphoglycolate + H2O => Glycolate + Phosphate  (cytosol)
   Genes: k141_17_34 or k141_49_39 or k141_99_45

108. Phosphomannomutase (PMANM), EC 5.4.2.8
   D-Mannose 1-phosphate <=> D-Mannose 6-phosphate  (cytosol)
   Genes: k141_41_74 or k141_8_28

109. Mannose 6-phosphate phosphatase (MN6PP)
   H2O + D-Mannose 6-phosphate => D-Mannose + Phosphate  (cytosol)
   Genes: k141_17_34 or k141_18_21

110. Hexokinase (D-mannose:ATP) (HEX4), EC 2.7.1.1, 2.7.1.7
   ATP + D-Mannose => ADP + H+ + D-Mannose 6-phosphate  (cytosol)
   Genes: k141_75_20 or k141_93_43

111. Propane-1,2-diol:NADP+ 1-oxidoreductase (PPDOy), EC 1.1.1
   H+ + D-Lactaldehyde + NADPH => (R)-Propane-1,2-diol + NADP+  (cytosol)
   Genes: k141_19_77 or k141_42_154

112. Phosphopentomutase (PPM), EC 5.4.2.2, 5.4.2.7
   Alpha-D-Ribose 1-phosphate <=> Alpha-D-Ribose 5-phosphate  (cytosol)
   Genes: k141_41_74 or k141_8_28

113. Ribose 5-phosphate phosphatase (R5PP)
   H2O + Alpha-D-Ribose 5-phosphate => Phosphate + D-Ribose  (cytosol)
   Genes: k141_18_21

114. Ribokinase (RBK), EC 2.7.1.15
   ATP + D-Ribose => ADP + H+ + Alpha-D-Ribose 5-phosphate  (cytosol)
   Genes: k141_41_37

115. Ribose 5-phosphate phosphatase (R5PPpp)
   H2O + Alpha-D-Ribose 5-phosphate => Phosphate + D-Ribose  (periplasm)
   Genes: k141_68_13

116. L-rhamnose isomerase (RMI), EC 5.3.1.14
   L-Rhamnose <=> L-Rhamnulose  (cytosol)
   Genes: k141_7_42

117. Rhamnulokinase (RMK), EC 2.7.1.5
   ATP + L-Rhamnulose => ADP + H+ + L-Rhamnulose 1-phosphate  (cytosol)
   Genes: k141_7_41

118. Sucrose hydrolyzing enzyme (SUCR), EC 2.4.1.10, 2.4.1.4, 2.4.1.9, 3.2.1.10, 3.2.1.20, 3.2.1.26, 3.2.1.48
   H2O + Sucrose => D-Fructose + D-Glucose  (cytosol)
   Genes: k141_20_164 or k141_70_320

119. UDPglucose 4-epimerase (UDPG4E), EC 5.1.3.2
   UDPglucose <=> UDPgalactose  (cytosol)
   Genes: k141_16_1 or k141_26_37 or k141_42_37 or k141_69_53 or k141_86_27 or k141_99_37

120. Acyl-CoA dehydrogenase (pentanoyl-CoA) (VCOAD)
   FAD + Pentanoyl-CoA <=> FADH2 + Pent-2-enoyl-CoA  (cytosol)
   Genes: k141_42_87

121. Xylose isomerase (XYLI1), EC 5.3.1.5
   D-Xylose <=> D-Xylulose  (cytosol)
   Genes: k141_20_84

122. Xylulokinase (XYLK), EC 2.7.1.17
   ATP + D-Xylulose => ADP + H+ + D-Xylulose 5-phosphate  (cytosol)
   Genes: k141_20_83

123. Gamma-glutamyl-gamma aminobutyric acid dehydrogenase (GGGABADr), EC 1.2.1.-
   Gamma-glutamyl-gamma-butyraldehyde + H2O + NADP+ <=> Gamma-glutamyl-gamma aminobutyric acid + 2 H+ + NADPH  (cytosol)

124. Gamma-glutamyl-gamma-aminobutyric acid hydrolase (GGGABAH), EC 3.5.1.94
   Gamma-glutamyl-gamma aminobutyric acid + H2O => 4-Aminobutanoate + L-Glutamate  (cytosol)
   Genes: k141_70_130 or k141_70_131

125. Gamma glutamyl putrescine synthase (GGPTRCS), EC 6.3.1.11
   ATP + L-Glutamate + Putrescine => ADP + Gamma-glutamyl-putrescine + H+ + Phosphate  (cytosol)

126. Gamma glutamyl putrescine oxidase (GGPTRCO)
   Gamma-glutamyl-putrescine + H2O + O2 => Gamma-glutamyl-gamma-butyraldehyde + Hydrogen peroxide + Ammonium  (cytosol)